Reactions with no subsystem in Collinsella intestinalis (metagenomic species pangenome msp_0946) (part 1 of 3)
Subsystem of Gut microbiome atlas model msp_0946, a genome-scale metabolic model of Collinsella intestinalis (metagenomic species pangenome msp_0946). It holds 458 reactions.

- 2 Melitose ⇌ Sucrose + 1F-alpha-D-Galactosylraffinose in the cytosol. Raffinose:raffinose alpha-D-galactosyltransferase (EC 2.4.1.166), no gene assigned.
- NADH + H2O2 + H+ → 2 H2O + NAD in the cytosol. NADH:hydrogen-peroxide oxidoreductase (EC 1.11.1.1), no gene assigned.
- Phosphate + PPi → H2O + Triphosphate in the cytosol. Triphosphate phosphohydrolase (EC 3.6.1.25, 3.6.1.1), no gene assigned.
- ADP + H+ + Triphosphate → ATP + PPi in the cytosol. ATP:polyphosphate phosphotransferase (EC 2.7.4.1), no gene assigned.
- AMP + H+ + Triphosphate ⇌ ADP + PPi in the cytosol. adenylate kinase (Inorganic triphosphate) (EC 2.7.4.3), no gene assigned.
- H2O + Adenosine 3-5-bisphosphate → Phosphate + AMP + H+ in the cytosol. Adenosine 3',5'-bisphosphate 3'(2')-phosphohydrolase (EC 3.1.3.7), no gene assigned.
- NH3 + S-Inosyl-L-homocysteine → H2O + S-Adenosyl-homocysteine + H+ in the cytosol. S-Adenosyl-L-homocysteine aminohydrolase (EC 3.5.4.28), no gene assigned.
- 2 S-Adenosyl-L-methionine + Cobalt-precorrin 6B ⇌ CO2 + 2 S-Adenosyl-homocysteine + H+ + Cobalt-precorrin 8 in the cytosol. precorrin-6Y C5,15-methyltransferase (decarboxylating) (EC 2.1.1.132), no gene assigned.
- 2 S-Adenosyl-L-methionine + UroporphyrinogenIII ⇌ 2 S-Adenosyl-homocysteine + 4 H+ + Sirohydrochlorin in the cytosol. uroporphyrinogen methyltransferase (EC 2.1.1.107), no gene assigned.
- Fe2+ + Sirohydrochlorin ⇌ 2 H+ + Siroheme in the cytosol. sirohydrochlorin ferrochelatase, no gene assigned.
- 54.613 H2O + 59.98 ATP + 0.001787 NAD + 4.5e-05 NADH + 0.000335 NADPH + 0.000112 NADP + 0.000168 CoA + 0.01128 NH3 + 0.000223 FAD + 0.000223 Pyridoxal phosphate + 0.000223 S-Adenosyl-L-methionine + 0.000279 Acetyl-CoA + 0.2557 L-Glutamate + 0.000223 Heme + 0.003008 Mn2+ + 0.5953 Glycine + 0.003008 Zn2+ + 0.4991 L-Alanine + 0.2091 GTP + 0.3334 L-Lysine + 0.2342 L-Aspartate + 0.000223 GSH + 0.00376 Sulfate + 0.2874 L-Arginine + 0.1298 CTP + 0.2557 L-Glutamine + 0.2097 L-Serine + 0.000223 TPP + 0.003008 Cu2+ + 0.1493 L-Methionine + 0.1401 UTP + 0.004512 Ca2+ + 0.05523 L-Tryptophan + 0.18 L-Phenylalanine + 0.134 L-Tyrosine + 3.1e-05 Malonyl-CoA + 9.8e-05 Succinyl-CoA + 0.08899 L-Cysteine + 0.000223 Tetrahydrofolate + 0.004512 Cl- + 0.4378 L-Leucine + 0.02481 dATP + 0.03327 Putrescine + 0.0921 L-Histidine + 0.000223 5-10-Methylenetetrahydrofolate + 0.2148 L-Proline + 0.2342 L-Asparagine + 0.003008 Co2+ + 0.4119 L-Valine + 0.2465 L-Threonine + 0.000223 10-Formyltetrahydrofolate + 0.000223 Chorismate + 0.000223 Riboflavin + 0.02561 dGTP + 0.007519 Mg + 0.006744 Spermidine + 0.2823 L-Isoleucine + 0.000223 5-Methyltetrahydrofolate + 0.02561 dCTP + 0.02481 TTP + 0.000223 Siroheme + 5.5e-05 Bactoprenyl diphosphate + 0.006767 Fe2+ + 0.006767 fe3 + 0.001345 two linked disacharide tripeptide murein units (uncrosslinked, middle of chain) + 0.000605 two disacharide linked murein units, tripeptide crosslinked tetrapeptide (A2pm->D-ala) (middle of chain) + 0.005381 two linked disacharide tetrapeptide murein units (uncrosslinked, middle of chain) + 0.005448 two disacharide linked murein units, tetrapeptide corsslinked tetrapeptide (A2pm->D-ala) (middle of chain) + 0.000673 three disacharide linked murein units (tetrapeptide crosslinked tetrapeptide (A2pm->D-ala) & tetrapeptide corsslinked tetrapeptide (A2pm->D-ala)) (middle of chain) → 59.81 ADP + 58.8062 Phosphate + 0.7498 PPi + 59.81 H+ + Biomass in the cytosol. Biomass_Bacteria, no gene assigned.
- H2O + Acetamide → NH3 + Acetate in the cytosol. Acetamide amidohydrolase (EC 3.5.1.4), no gene assigned.
- Acetyl-CoA + Citrate ⇌ Acetate + (3S)-Citryl-CoA in the cytosol. Acetyl-CoA:citrate CoA-transferase (EC 2.8.3.10), no gene assigned.
- Selenocysteine + O-Acetylhomoserine ⇌ Acetate + H+ + Selenocystathionine in the cytosol. O-Acetylhomoserine succinate-lyase (adding cysteine) (EC 2.5.1.48), no gene assigned.
- H2O + Selenocystathionine ⇌ NH3 + 2-Oxobutyrate + Selenocysteine in the cytosol. Selenocystathionine Lysteine-lyase (deaminating) (EC 4.4.1.1), no gene assigned.
- 2-Oxobutyrate + 2-Hydroxyethyl-ThPP → TPP + 2-Aceto-2-hydroxybutanoate in the cytosol. (S)-2-Aceto-2-hydroxybutanoate pyruvate-lyase (carboxylating) (EC 2.2.1.6), no gene assigned.
- TPP + ALCTT ⇌ Pyruvate + 2-Hydroxyethyl-ThPP in the cytosol. 2-Acetolactate pyruvate-lyase (carboxylating) (EC 2.2.1.6), no gene assigned.
- H2O + Cystathionine ⇌ NH3 + Pyruvate + Homocysteine in the cytosol. Cystathionine L-homocysteine-lyase (deaminating) (EC 4.4.1.8), no gene assigned.
- NADH + Pyruvate + H+ + L-Norvaline → H2O + NAD + (2S)-2-{[1-(R)-Carboxyethyl]amino}pentanoate in the cytosol. (2S)-2-{[1-(R)-carboxyethyl]amino}pentanoate dehydrogenase (NAD+, (EC 1.5.1.28), no gene assigned.
- CoA + Pyruvate + Oxidizedferredoxin → CO2 + Acetyl-CoA + H+ + Reducedferredoxin in the cytosol. rxn05938 (EC 1.2.7.1), no gene assigned.
- Acetyl-CoA + Maltose → CoA + Acetyl-maltose in the cytosol. Acetyl-CoA:maltose O-acetyltransferase (EC 2.3.1.79), no gene assigned.
- CoA + 2-Oxoglutarate + H+ + dTDP-4-acetamido-4,6-dideoxy-D-glucose ⇌ Acetyl-CoA + L-Glutamate + dTDP-4-oxo-6-deoxy-D-glucose in the cytosol. dTDP-4-acetamido-4,6-dideoxy-D-glucose:2-oxoglutarate (EC 2.6.1.33), no gene assigned.
- Acetyl-CoA + 2-Arylethylamine → CoA + N-Acetyl-2-arylethylamine in the cytosol. acetyl-CoA:2-arylethylamine N-acetyltransferase (EC 2.3.1.87), no gene assigned.
- Acetyl-CoA + Carboxybiotin-carboxyl-carrier protein → Malonyl-CoA + Holo-[carboxylase] in the cytosol. Acetyl-CoA:carbon-dioxide ligase (ADP-forming) (EC 6.4.1.2), no gene assigned.
- ATP + H2CO3 + Holo-[carboxylase] ⇌ ADP + Phosphate + H+ + Carboxybiotin-carboxyl-carrier protein in the cytosol. biotin-carboxyl-carrier-protein:carbon-dioxide ligase (ADP-forming) (EC 6.3.4.14), no gene assigned.
- Acetyl-CoA + D-Glucose → CoA + 6-Acetyl-D-glucose in the cytosol. D-glucose O-acetyltransferase (EC 2.3.1.79), no gene assigned.
- Acetyl-CoA + Histone-L-lysine → CoA + Acetylhistone in the cytosol. Acetyl-CoA:histone acetyltransferase (EC 2.3.1.48), no gene assigned.
- H2O + 4-Coumaroyl-CoA ⇌ Acetyl-CoA + p-Hydroxybenzaldehyde in the cytosol. Enoyl-CoA hydratase/aldolase, no gene assigned.
- H2O + NAD + CoA + 4-Coumaroyl-CoA ⇌ NADH + Acetyl-CoA + H+ + 4-hydroxybenoyl-CoA in the cytosol. 4-hydroxybenzoyl-CoA formation, no gene assigned.
- Acetyl-CoA + Phosphinothricin ⇌ CoA + N-Acetylphinothricin in the cytosol. acetyl-CoA:phosphinothricin N-acetyltransferase (EC 2.3.1.183), no gene assigned.
- H2O + 4-hydroxybenoyl-CoA ⇌ CoA + H+ + 4-Hydroxybenzoate in the cytosol. 4-hydroxybenzoate formation, no gene assigned.
- NAD + 4-Hydroxy-benzylalcohol ⇌ NADH + H+ + p-Hydroxybenzaldehyde in the cytosol. 4-hydroxy-benzyl-alcohol dehydrogenase, no gene assigned.
- ATP + L-Glutamate + 10-Formyltetrahydrofolate → ADP + Phosphate + H+ + 10-Formyl-THF-L-glutamate in the cytosol. 10-Formyltetrahydrofolate:L-glutamate ligase (ADP-forming) (EC 6.3.2.12, 6.3.2.17), no gene assigned.
- ATP + L-Glutamate + 10-Formyl-THF-L-glutamate → ADP + Phosphate + H+ + 10-Formyl-THF-polyglutamate in the cytosol. 10-Formyltetrahydrofolyl L-glutamate:L-glutamate gamma-ligase (EC 6.3.2.17), no gene assigned.
- 2-Oxoglutarate + 4-Hydroxy-L-glutamate ⇌ L-Glutamate + 4-Hydroxy-2-oxoglutarate in the cytosol. 4-Hydroxy-L-glutamate:2-oxoglutarate aminotransferase (EC 2.6.1.23, 2.6.1.1), no gene assigned.
- 2 L-Glutamate + Oxidizedferredoxin ⇌ 2-Oxoglutarate + L-Glutamine + 2 H+ + Reducedferredoxin in the cytosol. L-Glutamate:ferredoxin oxidoreductase (transaminating) (EC 1.4.7.1), no gene assigned.
- NADPH + CO2 + 2-Oxoglutarate → NADP + 2 H+ + Oxalosuccinate in the cytosol. Oxalosuccinate:NADP+ oxidoreductase (decarboxylating) (EC 1.1.1.42), no gene assigned.
- NADH + 2-Oxoglutarate + H+ → NAD + 2-Hydroxyglutarate in the cytosol. rxn11732 (EC 1.1.1.95), no gene assigned.
- 2-Oxoglutarate + D-Lysine ⇌ L-Glutamate + 2-Oxo-6-aminocaproate in the cytosol. D-Lysine:2-oxoglutarate aminotransferase (EC 2.6.1.21), no gene assigned.
- NADP + H+ + Reducedferredoxin ⇌ NADPH + Oxidizedferredoxin in the cytosol. Ferredoxin:NADP+ oxidoreductase (EC 1.18.1.2), no gene assigned.
- 2 Oxidizedferredoxin + H2 → 2 H+ + 2 Reducedferredoxin in the cytosol. Reduced ferredoxin:H+ oxidoreductase (EC 1.12.7.2), no gene assigned.
- CoA + 2-Oxobutyrate + Oxidizedferredoxin ⇌ CO2 + H+ + Propionyl-CoA + Reducedferredoxin in the cytosol. 2-oxobutanoate:ferredoxin 2-oxidoreductase (CoA-propionylating) (EC 1.2.7.1, 1.2.7.2), no gene assigned.
- CO2 + H+ + S-2-(Indol-3-yl)acetyl-CoA + Reducedferredoxin → CoA + Indolepyruvate + Oxidizedferredoxin in the cytosol. 3-(indol-3-yl)pyruvate:ferredoxin oxidoreductase (EC 1.2.7.8), no gene assigned.
- Pyruvate + H+ + Protein N-pros-phosphohistidine → Phosphoenolpyruvate + Protein histidine in the cytosol. Phosphoenolpyruvate:protein-L-histidine N-pros-phosphotransferase (EC 2.7.3.9), no gene assigned.
- Phosphoenolpyruvate + CDP → Pyruvate + CTP in the cytosol. CTP:pyruvate O2-phosphotransferase (EC 2.7.1.40), no gene assigned.
- CoA + Pyruvate + FMN + H+ → CO2 + Acetyl-CoA + FMNH2 in the cytosol. PDH2 (EC 1.2.7.1), no gene assigned.
- 5-10-Methylenetetrahydrofolate + dUMP + FMNH2 ⇌ FMN + Tetrahydrofolate + dTMP in the cytosol. TMDSf (EC 2.1.1.45), no gene assigned.
- NAD + Tetrahydrofolate → NADH + 3 H+ + Folate in the cytosol. 5,6,7,8-Tetrahydrofolate:NAD+ oxidoreductase (EC 1.5.1.3), no gene assigned.
- NADP + Tetrahydrofolate → NADPH + 3 H+ + Folate in the cytosol. 5,6,7,8-Tetrahydrofolate:NADP+ oxidoreductase (EC 1.5.1.3), no gene assigned.
- H2O + Pyruvate + Glyceraldehyde3-phosphate → Phosphate + CO2 + 1-Deoxy-D-xylulose in the cytosol. Hypothetical enzyme, no gene assigned.
- L-Tyrosine + L-Cysteine + 1-Deoxy-D-xylulose → H2O + CO2 + NH3 + Pyruvate + 2 H+ + 4-Methyl-5--2-hydroxyethyl-thiazole + 4-Hydroxy-benzylalcohol in the cytosol. thiazole synthesis from xylulose, no gene assigned.
- Pyruvate + dCTP ⇌ Phosphoenolpyruvate + dCDP in the cytosol. rxn90004 (EC 2.7.1.40), no gene assigned.
- UDP + Phosphoenolpyruvate → Pyruvate + UTP in the cytosol. UTP:pyruvate O2-phosphotransferase (EC 2.7.1.40), no gene assigned.
- Pyruvate + TTP ⇌ Phosphoenolpyruvate + dTDP in the cytosol. rxn90005 (EC 2.7.1.40), no gene assigned.
- Phosphoenolpyruvate + IDP → Pyruvate + ITP in the cytosol. ITP:pyruvate O2-phosphotransferase (EC 2.7.1.40), no gene assigned.
- ITP + D-fructose-6-phosphate → IDP + D-fructose-1,6-bisphosphate in the cytosol. ITP:D-fructose-6-phosphate 1-phosphotransferase (EC 2.7.1.11), no gene assigned.
- AMP + ITP ⇌ ADP + IDP in the cytosol. adentylate kinase (ITP) (EC 2.7.4.3), no gene assigned.
- ITP + Sedoheptulose7-phosphate → IDP + Sedoheptulose 1,7-bisphosphate in the cytosol. ITP:Sedoheptulose 7-phosphate 1-phosphotransferase (EC 2.7.1.11), no gene assigned.
- UTP + D-fructose-6-phosphate → UDP + D-fructose-1,6-bisphosphate in the cytosol. UTP:D-fructose-6-phosphate 1-phosphotransferase (EC 2.7.1.11), no gene assigned.
- UTP + Sedoheptulose7-phosphate → UDP + Sedoheptulose 1,7-bisphosphate in the cytosol. UTP:Sedoheptulose 7-phosphate 1-phosphotransferase (EC 2.7.1.11), no gene assigned.
- UTP + N-Acetyl-D-glucosamine1-phosphate ⇌ PPi + UDP-N-acetyl-D-galactosamine in the cytosol. UDP-N-acetylglucosamine diphosphorylase (EC 2.7.7.23), no gene assigned.
- CTP + D-fructose-6-phosphate → CDP + D-fructose-1,6-bisphosphate in the cytosol. CTP:D-fructose-6-phosphate 1-phosphotransferase (EC 2.7.1.11), no gene assigned.
- CTP + Sedoheptulose7-phosphate → CDP + Sedoheptulose 1,7-bisphosphate in the cytosol. CTP:Sedoheptulose 7-phosphate 1-phosphotransferase (EC 2.7.1.11), no gene assigned.
- CTP + 1,2-didodecanoyl-sn-glycerol 3-phosphate ⇌ PPi + CDP-1,2-didodecanoylglycerol in the cytosol. CDP-diacylglycerol synthetase (n-C12:0) (EC 2.7.7.41), no gene assigned.
- Glycerol-3-phosphate + CDP-1,2-didodecanoylglycerol ⇌ CMP + Phosphatidylglycerophosphate didodecanoyl in the cytosol. Phosphatidylglycerol synthase (n-C12:0) (EC 2.7.8.5), no gene assigned.
- H2O + Phosphatidylglycerophosphate didodecanoyl → Phosphate + H+ + Phosphatidylglycerol didodecanoyl in the cytosol. phosphatidylglycerol phosphate phosphatase (n-C14:0) (EC 3.1.3.27), no gene assigned.
- CTP + 1,2-ditetradecanoyl-sn-glycerol 3-phosphate ⇌ PPi + CDP-1,2-ditetradecanoylglycerol in the cytosol. CDP-diacylglycerol synthetase (n-C14:0) (EC 2.7.7.41), no gene assigned.
- Glycerol-3-phosphate + CDP-1,2-ditetradecanoylglycerol ⇌ CMP + Phosphatidylglycerophosphate ditetradecanoyl in the cytosol. Phosphatidylglycerol synthase (n-C14:0) (EC 2.7.8.5), no gene assigned.
- H2O + Phosphatidylglycerophosphate ditetradecanoyl → Phosphate + H+ + Phosphatidylglycerol ditetradecanoyl in the cytosol. phosphatidylglycerol phosphate phosphatase (n-C14:0) (EC 3.1.3.27), no gene assigned.
- CTP + 1,2-ditetradec-7-enoyl-sn-glycerol 3-phosphate ⇌ PPi + CDP-1,2-ditetradec-7-enoylglycerol in the cytosol. CDP-diacylglycerol synthetase (n-C14:1) (EC 2.7.7.41), no gene assigned.
- Glycerol-3-phosphate + CDP-1,2-ditetradec-7-enoylglycerol ⇌ CMP + Phosphatidylglycerophosphate ditetradec-7-enoyl in the cytosol. Phosphatidylglycerol synthase (n-C14:1) (EC 2.7.8.5), no gene assigned.
- H2O + Phosphatidylglycerophosphate ditetradec-7-enoyl → Phosphate + H+ + Phosphatidylglycerol ditetradec-7-enoyl in the cytosol. phosphatidylglycerol phosphate phosphatase (n-C14:1) (EC 3.1.3.27), no gene assigned.
- CTP + 1,2-dihexadecanoyl-sn-glycerol 3-phosphate ⇌ PPi + CDP-1,2-dihexadecanoylglycerol in the cytosol. CDP-diacylglycerol synthetase (n-C16:0) (EC 2.7.7.41), no gene assigned.
- Glycerol-3-phosphate + CDP-1,2-dihexadecanoylglycerol → CMP + Phosphatidylglycerophosphate dihexadecanoyl in the cytosol. Phosphatidylglycerol synthase (n-C16:0) (EC 2.7.8.5), no gene assigned.
- H2O + Phosphatidylglycerophosphate dihexadecanoyl → Phosphate + H+ + Phosphatidylglycerol dihexadecanoyl in the cytosol. phosphatidylglycerol phosphate phosphatase (n-C16:0) (EC 3.1.3.27), no gene assigned.
- CTP + 1,2-dihexadec-9-enoyl-sn-glycerol 3-phosphate ⇌ PPi + CDP-1,2-dihexadec-9-enoylglycerol in the cytosol. CDP-diacylglycerol synthetase (n-C16:1) (EC 2.7.7.41), no gene assigned.
- Glycerol-3-phosphate + CDP-1,2-dihexadec-9-enoylglycerol ⇌ CMP + Phosphatidylglycerophosphate dihexadec-9-enoyl in the cytosol. Phosphatidylglycerol synthase (n-C16:1) (EC 2.7.8.5), no gene assigned.
- H2O + Phosphatidylglycerophosphate dihexadec-9-enoyl → Phosphate + H+ + Phosphatidylglycerol dihexadec-9-enoyl in the cytosol. phosphatidylglycerol phosphate phosphatase (n-C16:1) (EC 3.1.3.27), no gene assigned.
- CTP + 1,2-dioctadecanoyl-sn-glycerol 3-phosphate ⇌ PPi + CDP-1,2-dioctadecanoylglycerol in the cytosol. CDP-diacylglycerol synthetase (n-C18:0) (EC 2.7.7.41), no gene assigned.
- Glycerol-3-phosphate + CDP-1,2-dioctadecanoylglycerol ⇌ CMP + Phosphatidylglycerophosphate dioctadecanoyl in the cytosol. Phosphatidylglycerol synthase (n-C18:0) (EC 2.7.8.5), no gene assigned.
- H2O + Phosphatidylglycerophosphate dioctadecanoyl → Phosphate + H+ + Phosphatidylglycerol dioctadecanoyl in the cytosol. phosphatidylglycerol phosphate phosphatase (n-C18:0) (EC 3.1.3.27), no gene assigned.
- CTP + 1,2-dioctadec-11-enoyl-sn-glycerol 3-phosphate ⇌ PPi + CDP-1,2-dioctadec-11-enoylglycerol in the cytosol. CDP-diacylglycerol synthetase (n-C18:1) (EC 2.7.7.41), no gene assigned.
- Glycerol-3-phosphate + CDP-1,2-dioctadec-11-enoylglycerol ⇌ CMP + Phosphatidylglycerophosphate dioctadec-11-enoyl in the cytosol. Phosphatidylglycerol synthase (n-C18:1) (EC 2.7.8.5), no gene assigned.
- H2O + Phosphatidylglycerophosphate dioctadec-11-enoyl → Phosphate + H+ + Phosphatidylglycerol dioctadec-11-enoyl in the cytosol. phosphatidylglycerol phosphate phosphatase (n-C18:1) (EC 3.1.3.27), no gene assigned.
- CTP + flavodoxin (reduced) ⇌ H2O + dCTP + flavodoxin (oxidized) in the cytosol. ribonucleoside-triphosphate reductase (CTP) (flavodoxin), no gene assigned.
- NADPH + H+ + flavodoxin (oxidized) ⇌ NADP + flavodoxin (reduced) in the cytosol. flavodoxin reductase (NADPH) (EC 1.18.1.2), no gene assigned.
- ATP + flavodoxin (reduced) ⇌ H2O + dATP + flavodoxin (oxidized) in the cytosol. ribonucleoside-triphosphate reductase (ATP) (flavodoxin), no gene assigned.
- H+ + dATP + 3-Phosphoglycerate ⇌ dADP + 1,3-Bisphospho-D-glycerate in the cytosol. rxn90003 (EC 2.7.2.3), no gene assigned.
- H2O + 1,3-Bisphospho-D-glycerate → Phosphate + 2 H+ + 3-Phosphoglycerate in the cytosol. 3-Phospho-D-glyceroyl phosphate phosphohydrolase (EC 3.6.1.7), no gene assigned.
- H+ + 3-Phosphoglycerate + dGTP ⇌ 1,3-Bisphospho-D-glycerate + dGDP in the cytosol. rxn90002 (EC 2.7.2.3), no gene assigned.
- CTP + L-Cysteine + 4-phosphopantothenate → Phosphate + H+ + CDP + (R)-4'-Phosphopantothenoyl-L-cysteine in the cytosol. phosphopantothenate-cysteine ligase (EC 6.3.2.5), no gene assigned.
- CTP + 1,2-diisoheptadecanoyl-sn-glycerol 3-phosphate ⇌ PPi + CDP-1,2-diisoheptadecanoylglycerol in the cytosol. isoheptadecanoyl-phosphatidate cytidylyltransferase (EC 2.7.7.41), no gene assigned.
- Glycerol-3-phosphate + CDP-1,2-diisoheptadecanoylglycerol → CMP + Diisoheptadecanoylphosphatidylglycerophosphate in the cytosol. isoheptadecanoyl-CDPdiacylglycerol:sn-glycerol-3-phosphate 3-phosphatidyltransferase (EC 2.7.8.5), no gene assigned.
- H2O + Diisoheptadecanoylphosphatidylglycerophosphate → Phosphate + H+ + Diisoheptadecanoylphosphatidylglycerol in the cytosol. isoheptadecanoyl-Phosphatidylglycerophosphate phosphohydrolase (EC 3.1.3.27), no gene assigned.
- CTP + 1,2-dianteisoheptadecanoyl-sn-glycerol 3-phosphate ⇌ PPi + CDP-1,2-dianteisoheptadecanoylglycerol in the cytosol. anteisoheptadecanoyl-phosphatidate cytidylyltransferase (EC 2.7.7.41), no gene assigned.
- Glycerol-3-phosphate + CDP-1,2-dianteisoheptadecanoylglycerol → CMP + Dianteisoheptadecanoylphosphatidylglycerophosphate in the cytosol. anteisoheptadecanoyl-CDPdiacylglycerol:sn-glycerol-3-phosphate 3-phosphatidyltransferase (EC 2.7.8.5), no gene assigned.
- H2O + Dianteisoheptadecanoylphosphatidylglycerophosphate → Phosphate + H+ + Dianteisoheptadecanoylphosphatidylglycerol in the cytosol. anteisoheptadecanoyl-Phosphatidylglycerophosphate phosphohydrolase (EC 3.1.3.27), no gene assigned.
- CTP + 1,2-diisotetradecanoyl-sn-glycerol 3-phosphate ⇌ PPi + CDP-1,2-diisotetradecanoylglycerol in the cytosol. isotetradecanoyl-phosphatidate cytidylyltransferase (EC 2.7.7.41), no gene assigned.
- Glycerol-3-phosphate + CDP-1,2-diisotetradecanoylglycerol → CMP + Diisotetradecanoylphosphatidylglycerophosphate in the cytosol. isotetradecanoyl-CDPdiacylglycerol:sn-glycerol-3-phosphate 3-phosphatidyltransferase (EC 2.7.8.5), no gene assigned.
- H2O + Diisotetradecanoylphosphatidylglycerophosphate → Phosphate + H+ + Diisotetradecanoylphosphatidylglycerol in the cytosol. isotetradecanoyl-Phosphatidylglycerophosphate phosphohydrolase (EC 3.1.3.27), no gene assigned.
- CTP + 1,2-diisopentadecanoyl-sn-glycerol 3-phosphate ⇌ PPi + CDP-1,2-diisopentadecanoylglycerol in the cytosol. isopentadecanoyl-phosphatidate cytidylyltransferase (EC 2.7.7.41), no gene assigned.
- Glycerol-3-phosphate + CDP-1,2-diisopentadecanoylglycerol → CMP + Diisopentadecanoylphosphatidylglycerophosphate in the cytosol. isopentadecanoyl-CDPdiacylglycerol:sn-glycerol-3-phosphate 3-phosphatidyltransferase (EC 2.7.8.5), no gene assigned.
- H2O + Diisopentadecanoylphosphatidylglycerophosphate → Phosphate + H+ + Diisopentadecanoylphosphatidylglycerol in the cytosol. isopentadecanoyl-Phosphatidylglycerophosphate phosphohydrolase (EC 3.1.3.27), no gene assigned.
- CTP + 1,2-dianteisopentadecanoyl-sn-glycerol 3-phosphate ⇌ PPi + CDP-1,2-dianteisopentadecanoylglycerol in the cytosol. anteisopentadecanoyl-phosphatidate cytidylyltransferase (EC 2.7.7.41), no gene assigned.
- Glycerol-3-phosphate + CDP-1,2-dianteisopentadecanoylglycerol → CMP + Dianteisopentadecanoylphosphatidylglycerophosphate in the cytosol. anteisopentadecanoyl-CDPdiacylglycerol:sn-glycerol-3-phosphate 3-phosphatidyltransferase (EC 2.7.8.5), no gene assigned.
- H2O + Dianteisopentadecanoylphosphatidylglycerophosphate → Phosphate + H+ + Dianteisopentadecanoylphosphatidylglycerol in the cytosol. anteisopentadecanoyl-Phosphatidylglycerophosphate phosphohydrolase (EC 3.1.3.27), no gene assigned.
- CTP + 1,2-diisohexadecanoyl-sn-glycerol 3-phosphate ⇌ PPi + CDP-1,2-diisohexadecanoylglycerol in the cytosol. isohexadecanoyl-phosphatidate cytidylyltransferase (EC 2.7.7.41), no gene assigned.
- Glycerol-3-phosphate + CDP-1,2-diisohexadecanoylglycerol → CMP + Diisohexadecanoylphosphatidylglycerophosphate in the cytosol. isohexadecanoyl-CDPdiacylglycerol:sn-glycerol-3-phosphate 3-phosphatidyltransferase (EC 2.7.8.5), no gene assigned.
- H2O + Diisohexadecanoylphosphatidylglycerophosphate → Phosphate + H+ + Diisohexadecanoylphosphatidylglycerol in the cytosol. isohexadecanoyl-Phosphatidylglycerophosphate phosphohydrolase (EC 3.1.3.27), no gene assigned.
- TPP + D-Xylulose5-phosphate ⇌ Glyceraldehyde3-phosphate + 2-(1,2-Dihydroxyethyl)-TPP in the cytosol. D-xylulose-5-phosphate:thiamin diphosphate (EC 2.2.1.1, 2.2.1.3), no gene assigned.
- TPP + Sedoheptulose7-phosphate ⇌ ribose-5-phosphate + 2-(1,2-Dihydroxyethyl)-TPP in the cytosol. D-Sedoheptulose-7-phosphate:thiamin diphosphate (EC 2.2.1.1), no gene assigned.
- NAD + D-mannitol-1-phosphate ⇌ NADH + H+ + D-fructose-6-phosphate in the cytosol. D-Mannitol-1-phosphate:NAD+ 5-oxidoreductase (EC 1.1.1.17), no gene assigned.
- PPi + D-fructose-6-phosphate → Phosphate + H+ + D-fructose-1,6-bisphosphate in the cytosol. Pyrophosphate:D-fructose-6-phosphate 1-phosphotransferase (EC 2.7.1.90), no gene assigned.
- D-glucose-6-phosphate ⇌ D-fructose-6-phosphate in the cytosol. D-Glucose-6-phosphate ketol-isomerase (EC 5.3.1.9), no gene assigned.
- D-mannose-6-phosphate ⇌ D-fructose-6-phosphate in the cytosol. D-Mannose-6-phosphate ketol-isomerase (EC 5.3.1.8), no gene assigned.
- NADP + trans-1,2-Dihydrobenzene-1,2-diol → NADPH + H+ + Catechol in the cytosol. trans-1,2-dihydrobenzene-1,2-diol:NADP+ oxidoreductase (EC 1.3.1.20), no gene assigned.
- H2O + cellobiose 6-phoshate → D-Glucose + D-glucose-6-phosphate in the cytosol. 6-Phospho-beta-D-glucosyl-(1,4)-D-gluxose glucohydrolase (EC 3.2.1.86), no gene assigned.
- D-Glucose ⇌ D-Fructose in the cytosol. xylose isomerase (EC 5.3.1.5), no gene assigned.
- Maltose + Maltohexaose ⇌ D-Glucose + Maltoheptaose in the cytosol. Amylomaltase (maltohexaose) (EC 2.4.1.25), no gene assigned.
- ATP + D-Glucose → ADP + beta-D-Glucose 6-phosphate in the cytosol. Glucokinase (EC 2.7.1.2), no gene assigned.
- H2O + alpha-Methyl-D-glucoside ⇌ D-Glucose + Methanol in the cytosol. beta-glucosidase (methyl-alpha-D-glucoside) (EC 3.2.1.21), no gene assigned.
- H2O + beta-Methylglucoside ⇌ D-Glucose + Methanol in the cytosol. beta-glucosidase (EC 3.2.1.21), no gene assigned.
- H2O2 + Methanol → 2 H2O + Formaldehyde in the cytosol. Hydorogen-peroxide:hydrogen-peroxide oxidoreductase (EC 1.11.1.6, 1.11.1.7), no gene assigned.
- H2O + Protein glutamate methyl ester ⇌ H+ + Methanol + Protein glutamate in the cytosol. Protein-L-glutamate-O4-methyl-ester acylhydrolase (EC 3.1.1.61), no gene assigned.
- S-Adenosyl-L-methionine + Protein glutamate → S-Adenosyl-homocysteine + Protein glutamate methyl ester in the cytosol. S-Adenosyl-L-methionine:protein-L-glutamate O-methyltransferase (EC 2.1.1.80), no gene assigned.
- H2O + Fructoselysine 6-phosphate ⇌ L-Lysine + D-glucose-6-phosphate in the cytosol. rxn11511 (EC 3.5.-.-), no gene assigned.
- ATP + L-Lysine + H+ + tRNA(Lys) → PPi + AMP + L-Lysine-tRNA (Lys) in the cytosol. Lysyl-tRNA synthetase (EC 6.1.1.6), no gene assigned.
- H2O + Glycerone-phosphate → Phosphate + H+ + Glycerone in the cytosol. Glycerone phosphate phosphohydrolase (alkaline optimum) (EC 3.1.3.1), no gene assigned.
- 2 S + Dethiobiotin → BIOT + H2S in the cytosol. Dethiobiotin:sulfur sulfurtransferase (EC 2.8.1.6), no gene assigned.
- ATP + H+ + BIOT + Apo-[acetyl-CoA carboxylase] → PPi + AMP + Holo-[acetyl-CoA carboxylase] in the cytosol. Biotin:apo-[acetyl-CoA:carbondioxide ligase (ADP-forming)] ligase (EC 6.3.4.15), no gene assigned.
- H2O + Arylsulfate → Sulfate + H+ + Phenol in the cytosol. Phenol sulfate sulfohydrolase (EC 3.1.6.1), no gene assigned.
- H2O + ATP + GTP + Sulfate → Phosphate + PPi + GDP + APS in the cytosol. Sulfate adenyltransferase (EC 2.7.7.4), no gene assigned.
- H2O + S-Ribosylhomocysteine → D-Ribose + Homocysteine in the cytosol. S-(5-deoxy-D-ribos-5-yl)-L-homocysteine homocysteine-lyase (EC 4.4.1.21), no gene assigned.
- H2O + Nebularine ⇌ D-Ribose + Purine in the cytosol. N-D-ribosylpurine ribohydrolase (EC 3.2.2.1), no gene assigned.
- Phosphate + H+ + Nebularine ⇌ Purine + Ribose 1-phosphate in the cytosol. Purine nucleoside:orthophosphate ribosyltransferase (EC 2.4.2.1), no gene assigned.
- Phosphate + N-D-Ribosylpyrimidine ⇌ Pyrimidine + Ribose 1-phosphate in the cytosol. Pyrimidine-nucleoside:orthophosphate alpha-D-ribosyltransferase (EC 2.4.2.2), no gene assigned.
- Citrate ⇌ Isocitrate in the cytosol. citrate hydro-lyase (EC 4.2.1.3), no gene assigned.
- Putrescine + Carbamoylphosphate → Phosphate + 2 H+ + N-Carbamoylputrescine in the cytosol. Carbamoyl-phosphate:putrescine carbamoyltransferase (EC 2.1.3.6), no gene assigned.
- H2O + Lactose-6-phosphate → Phosphate + H+ + LACT in the cytosol. Lactose 6-phosphate galactohydrolase (EC 3.2.1.23), no gene assigned.
- H2O + LACT → D-Glucose + Galactose in the cytosol. Lactose galactohydrolase (EC 3.2.1.108, 3.2.1.23), no gene assigned.
- beta D-Galactose ⇌ Galactose in the cytosol. aldose-1-epimerase (EC 5.1.3.3), no gene assigned.
- NADH + H+ + 2-Butenoate → NAD + Butyrate in the cytosol. butanoate:NAD+ delta2-oxidoreductase (EC 1.3.1.31), no gene assigned.
- H2O + N-Acetyl-O-acetylneuraminate → Acetate + H+ + Neu5Ac in the cytosol. N-Acyl-O-acetylneuraminate O-acetylesterase (EC 3.1.1.53), no gene assigned.
- NADH + H+ + 3-Oxo-2-methylpropanoate → NAD + 3-Hydroxyisobutyrate in the cytosol. 3-Hydroxy-2-methylpropanoate:NAD+ oxidoreductase (EC 1.1.1.31, 1.1.1.35), no gene assigned.
- Succinate + Cystathionine ⇌ L-Cysteine + O-Succinyl-L-homoserine in the cytosol. O-Succinyl-L-homoserine succinate-lyase (adding cysteine) (EC 2.5.1.48, 4.2.99.9), no gene assigned.
- H2O + NG,NG-Dimethyl-L-arginine → Citrulline + (CH3)2NH in the cytosol. NG,NG-Dimethyl-L-arginine dimethylamidohydrolase (EC 3.5.3.18), no gene assigned.
- 3 O2 + 2 3-Hydroxyanthranilate → 3 H2O2 + Cinnavalininate in the cytosol. Hydorogen-peroxide:hydrogen-peroxide oxidoreductase (EC 1.11.1.6), no gene assigned.
- H2O + 3-Lysolecithin → Carboxylic acid + H+ + Glycerophosphocholine in the cytosol. 2-Acyl-sn-glycero-3-phosphocholine acylhydrolase (EC 3.1.1.5), no gene assigned.
- H2O + D-O-Phosphoserine → Phosphate + H+ + D-Serine in the cytosol. D-O-Phosphoserine phosphohydrolase (EC 3.1.3.3), no gene assigned.
- H2O + NAD + 2-Propyn-1-al → NADH + 2 H+ + Propynoate in the cytosol. 2-Propyn-1-al:NAD+ oxidoreductase (EC 1.2.1.3), no gene assigned.
- dTDPglucose ⇌ dTDP-galactose in the cytosol. dTDPglucose 4-epimerase (EC 5.1.3.2), no gene assigned.
- H2O + 3'-Ribonucleotide → Phosphate + H+ + Ribonucleoside in the cytosol. 3'-Ribonucleotide phosphohydrolase (EC 3.1.3.6), no gene assigned.
- H2O + 3',5'-Cyclic nucleotide → Nucleoside 5'-phosphate in the cytosol. 3',5'-Cyclic-nucleotide 5'-nucleotidohydrolase (EC 3.1.4.17), no gene assigned.
- H2O + 2',3'-Cyclic nucleotide → Nucleoside 3'-phosphate in the cytosol. Nucleoside-2',3'-cyclic-phosphate 3'-nucleotidohydrolase (EC 3.1.4.16), no gene assigned.
- H2O + Galactosylglycerol → Glycerol + Galactose in the cytosol. Galactosylglycerol galactohydrolase (EC 3.2.1.23), no gene assigned.
- NAD + (S,S)-2,3-Butanediol ⇌ NADH + H+ + (S)-Acetoin in the cytosol. (S,S)-Butane-2,3-diol:NAD+ oxidoreductase (EC 1.1.1.76), no gene assigned.
- H2O + N-Acetylmuramoyl-Ala ⇌ L-Alanine + N-Acetyl-D-muramoate in the cytosol. N-Acetylmuramoyl-Ala amidohydrolase (EC 3.5.1.28), no gene assigned.
- H2O + N-Acetylmuramoyl-Ala ⇌ L-Alanine + N-Acetylmuramate in the cytosol. N-Acetylmuramoyl-Ala amidohydrolase (EC 3.5.1.28), no gene assigned.
- H2O + Globoside → N-Acetyl-D-chondrosamine + Trihexosylceramide in the cytosol. Trihexosylceramide N-acetylhexosaminohydrolase (EC 3.2.1.52), no gene assigned.
- 3-Phospho-D-erythronate ⇌ H2O + Phosphoenol-4-deoxy-3-tetrulosonate in the cytosol. 3-Phospho-D-erythronate hydro-lyase (EC 4.2.1.11), no gene assigned.